Peptide metabolism in Lachnospira multipara ATCC 19207
Subsystem of AGORA 1.03 Lachnospira multipara ATCC 19207, a genome-scale metabolic model of Lachnospira multipara ATCC 19207. It holds 18 reactions and 4 genes.

1. Hydrolysis of L-alanyl-L-aspartate
   L-alanyl-L-aspartate + H2O <=> L-alanine + L-aspartate(1-)  (cytosol)
   Genes: (g.209041.CDS.804 or g.209041.CDS.2290) or g.209041.CDS.2222 or g.209041.CDS.1517

2. Hydrolysis of L-alanyl-L-glutamine
   L-alanyl-L-glutamine + H2O <=> L-alanine + L-glutamine  (cytosol)
   Genes: (g.209041.CDS.804 or g.209041.CDS.2290) or g.209041.CDS.2222 or g.209041.CDS.1517

3. Hydrolysis of L-alanyl-L-glutamate
   L-alanyl-L-glutamate + H2O <=> L-alanine + L-glutamate(1-)  (cytosol)
   Genes: (g.209041.CDS.804 or g.209041.CDS.2290) or g.209041.CDS.2222 or g.209041.CDS.1517

4. Hydrolysis of L-alanylglycine
   L-alanylglycine + H2O <=> L-alanine + Glycine  (cytosol)
   Genes: (g.209041.CDS.804 or g.209041.CDS.2290) or g.209041.CDS.2222 or g.209041.CDS.1517

5. Hydrolysis of L-alanyl-L-histidine
   L-alanyl-L-histidine + H2O <=> L-alanine + L-histidine  (cytosol)
   Genes: (g.209041.CDS.2290 or g.209041.CDS.804) or g.209041.CDS.2222 or g.209041.CDS.1517

6. Hydrolysis of L-alanyl-L-leucine
   L-alanyl-L-leucine + H2O <=> L-alanine + L-leucine  (cytosol)
   Genes: (g.209041.CDS.804 or g.209041.CDS.2290) or g.209041.CDS.2222 or g.209041.CDS.1517

7. Hydrolysis of L-alanyl-L-threonine
   L-alanyl-L-threonine + H2O <=> L-alanine + L-threonine  (cytosol)
   Genes: (g.209041.CDS.804 or g.209041.CDS.2290) or g.209041.CDS.2222 or g.209041.CDS.1517

8. Hydrolysis of L-methionyl-L-alanine
   H2O + L-methionyl-L-alanine <=> L-alanine + L-methionine  (cytosol)
   Genes: (g.209041.CDS.804 or g.209041.CDS.2290) or g.209041.CDS.2222 or g.209041.CDS.1517

9. Hydrolysis of Glycyl-L-methionine
   Glycyl-L-methionine + H2O <=> Glycine + L-methionine  (cytosol)
   Genes: (g.209041.CDS.804 or g.209041.CDS.2290) or g.209041.CDS.2222 or g.209041.CDS.1517

10. Hydrolysis of Glycyl-L-asparagine
   Glycyl-L-asparagine + H2O <=> L-asparagine + Glycine  (cytosol)
   Genes: (g.209041.CDS.2290 or g.209041.CDS.804) or g.209041.CDS.2222 or g.209041.CDS.1517

11. Hydrolysis of Glycyl-L-aspartate
   Glycyl-L-aspartate + H2O <=> L-aspartate(1-) + Glycine  (cytosol)
   Genes: (g.209041.CDS.804 or g.209041.CDS.2290) or g.209041.CDS.2222 or g.209041.CDS.1517

12. Hydrolysis of Glycyl-L-glutamine
   Glycyl-L-glutamine + H2O <=> L-glutamine + Glycine  (cytosol)
   Genes: (g.209041.CDS.804 or g.209041.CDS.2290) or g.209041.CDS.2222 or g.209041.CDS.1517

13. Hydrolysis of Glycyl-L-glutamate
   Glycyl-L-glutamate + H2O <=> L-glutamate(1-) + Glycine  (cytosol)
   Genes: (g.209041.CDS.804 or g.209041.CDS.2290) or g.209041.CDS.2222 or g.209041.CDS.1517

14. Hydrolysis of Glycylleucine, EC 3.4.11.2
   Glycylleucine + H2O <=> Glycine + L-leucine  (cytosol)
   Genes: (g.209041.CDS.2290 or g.209041.CDS.804) or g.209041.CDS.2222 or g.209041.CDS.1517

15. Hydrolysis of Glycylphenylalanine, EC 3.4.11.2, 3.4.13
   Glycylphenylalanine + H2O <=> Glycine + L-phenylalanine  (cytosol)
   Genes: (g.209041.CDS.804 or g.209041.CDS.2290) or g.209041.CDS.2222 or g.209041.CDS.1517

16. Hydrolysis of Prolylglycine, EC 3.4.13.18
   Glycylproline + H2O <=> Glycine + L-proline  (cytosol)
   Genes: (g.209041.CDS.804 or g.209041.CDS.2290) or g.209041.CDS.2222 or g.209041.CDS.1517

17. Hydrolysis of Glycyl-L-tyrosine
   Glycyl-L-tyrosine + H2O <=> Glycine + L-tyrosine  (cytosol)
   Genes: (g.209041.CDS.804 or g.209041.CDS.2290) or g.209041.CDS.2222 or g.209041.CDS.1517

18. Gly-Cys aminopeptidase
   Gly-Cys + H2O => L-cysteine + Glycine  (cytosol)
   Genes: (g.209041.CDS.2290 or g.209041.CDS.804) or g.209041.CDS.2222 or g.209041.CDS.1517

Genes: g.209041.CDS.804, g.209041.CDS.2290, g.209041.CDS.2222, g.209041.CDS.1517